One subsystem of GCA_025147485.1 (dienerlab/2026_strain_course), a genome-scale metabolic model of an organism or community that the file does not name: 3 reactions and 1 gene.

1. propanoyl-CoA:formate C-propanoyltransferase, EC 2.3.1.-, 2.3.1.54
   CoA + 2-Oxobutyrate -> Formate + Propionyl-CoA  (cytosol)
   Genes: CP102263_1_3456

2. Acetyl-CoA:formate C-acetyltransferase, EC 2.3.1.54
   Pyruvate + CoA -> Acetyl-CoA + Formate  (cytosol)
   Genes: CP102263_1_3456

3. pyruvate ferredoxin oxidoreductase, EC 1.2.7.1
   CO2 + H+ + Acetyl-CoA + 2 Reducedferredoxin <-> Pyruvate + CoA + 2 Oxidizedferredoxin  (cytosol)

Subsystem: reductive monocarboxylic acid cycle